Lahtvee2016 - Automatically generated model for S. cerevisiae - osmo400_2 (BioModels MODEL1511100013): Histidine biosynthesis
Organism: Saccharomyces cerevisiae
3 reactions.

1. Allantoicase, EC 3.5.3.4
   allantoate <-> (-)-ureidoglycolate + urea  (cytosol)

2. Ureidoglycolate hydrolase, EC 3.5.3.19
   (-)-ureidoglycolate <-> glyoxylate + CO2 + 2 NH3  (cytosol)

3. Ribose-phosphate pyrophosphokinase 1, EC 2.7.6.1
   ATP + D-ribose 5-phosphate <-> AMP + 5-phospho-alpha-D-ribose 1-diphosphate  (cytosol)